AGORA2 Bacteroides nordii CL02T12C05: Lipopolysaccharide biosynthesis
Organism: Bacteroides nordii CL02T12C05
30 reactions and 15 genes.

1. 3-deoxy-D-manno-octulosonic-acid 8-phosphate synthease, reversible (KDOPSr), EC 2.5.1.55
   D-Arabinose 5-phosphate + Water + Phosphoenolpyruvate <-> 3-Deoxy-D-manno-octulosonate 8-phosphate + hydrogenphosphate  (cytosol)
   Genes: g.28918.CDS.1358

2. 3-deoxy-manno-octulosonate-8-phosphatase (KDOPP), EC 3.1.3.45
   Water + 3-Deoxy-D-manno-octulosonate 8-phosphate -> 3-Deoxy-D-manno-2-octulosonate + hydrogenphosphate  (cytosol)
   Genes: g.28918.CDS.2979

3. 3-deoxy-manno-octulosonate cytidylyltransferase (KDOCT2), EC 2.7.7.38
   CTP + 3-Deoxy-D-manno-2-octulosonate -> CMP-3-deoxy-D-manno-octulosonate + Diphosphate  (cytosol)
   Genes: g.28918.CDS.2763 or g.28918.CDS.1845

4. 3-deoxy-D-manno-octulosonic acid transferase (CDOSKT), EC 2.4.99.13
   CMP-3-deoxy-D-manno-octulosonate + KDO-lipid IV(A) <-> CMP + proton + KDO(2)-lipid IV(A)  (cytosol)
   Genes: g.28918.CDS.4425

5. Endotoxin Synthesis (lauroyl transferase) (EDTXS1), EC 2.3.1.-
   Dodecanoyl-ACP (n-C12:0ACP) + KDO(2)-lipid IV(A) -> acyl carrier protein + KDO(2)-lipid IV(A) with laurate  (cytosol)
   Genes: g.28918.CDS.1258 or g.28918.CDS.787

6. Endotoxin Synthesis (myristoyl transferase) (EDTXS2), EC 2.3.1.-
   KDO(2)-lipid IV(A) with laurate + Myristoyl-ACP (n-C14:0ACP) -> acyl carrier protein + KDO(2)-lipid (A)  (cytosol)

7. heptosyltransferase I (LPS core synthesis) (HEPT1), EC 2.4.1.-
   ADP-L-glycero-D-manno-heptose + KDO(2)-lipid (A) -> ADP + proton + heptosyl-kdo2-lipidA  (cytosol)

8. heptosyltransferase II (LPS core synthesis) (HEPT2), EC 2.4.1.-
   ADP-L-glycero-D-manno-heptose + heptosyl-kdo2-lipidA -> ADP + proton + heptosyl-heptosyl-kdo2-lipidA  (cytosol)

9. LPS heptose kinase I (LPS core synthesis) (HEPK1), EC 2.7.1.166
   ATP + heptosyl-heptosyl-kdo2-lipidA -> ADP + proton + phospho-heptosyl-heptosyl-kdo2-lipidA  (cytosol)

10. heptosyltransferase III (LPS core synthesis) (HEPT3), EC 2.4.1.-
   ADP-L-glycero-D-manno-heptose + phospho-heptosyl-heptosyl-kdo2-lipidA -> ADP + proton + heptosyl-phospho-heptosyl-heptosyl-kdo2-lipidA  (cytosol)

11. LPS heptose kinase II (LPS core synthesis) (HEPK2), EC 2.7.1.167
   ATP + heptosyl-phospho-heptosyl-heptosyl-kdo2-lipidA -> ADP + proton + phospho-heptosyl-phospho-heptosyl-heptosyl-kdo2-lipidA  (cytosol)

12. 3-deoxy-D-manno-octulosonic acid transferase III (LPS core biosynthesis) (MOAT3C), EC 2.4.99.12
   CMP-3-deoxy-D-manno-octulosonate + phospho-heptosyl-phospho-heptosyl-heptosyl-kdo2-lipidA -> CMP + proton + kdo-phospho-heptosyl-phospho-heptosyl-heptosyl-kdo2-lipidA  (cytosol)

13. rhamnosyltransferase I (LPS core biosynthesis) (RHAT1), EC 2.4.1.-
   dTDP-L-rhamnose + kdo-phospho-heptosyl-phospho-heptosyl-heptosyl-kdo2-lipidA -> dTDP + proton + inner core oligosaccharide lipid A (E coli)  (cytosol)

14. glucosyltransferase I (LPS core synthesis) (GLCTR1), EC 2.4.1.-
   inner core oligosaccharide lipid A (E coli) + UDPglucose -> glucosyl-inner core oligosaccharide lipid A + proton + UDP  (cytosol)

15. galactosyltransferase I (LPS core synthesis) (GALT1), EC 2.4.1.-
   glucosyl-inner core oligosaccharide lipid A + UDPglucose -> galactosyl-glucosyl-inner core oligosaccharide lipid A + proton + UDP  (cytosol)

16. glucosyltransferase II (LPS core synthesis) (GLCTR2), EC 2.4.1.-
   galactosyl-glucosyl-inner core oligosaccharide lipid A + UDPglucose -> glucosyl-galactosyl-glucosyl-inner core oligosaccharide lipid A + proton + UDP  (cytosol)

17. glucosyltransferase III (LPS core synthesis) (GLCTR3), EC 2.4.1.-
   glucosyl-galactosyl-glucosyl-inner core oligosaccharide lipid A + UDPglucose -> glucosyl-glucosyl-galactosyl-glucosyl-inner core oligosaccharide lipid A + proton + UDP  (cytosol)

18. heptosyltransferase IV (LPS core synthesis) (HEPT4), EC 2.4.1.56
   ADP-L-glycero-D-manno-heptose + glucosyl-glucosyl-galactosyl-glucosyl-inner core oligosaccharide lipid A -> ADP + core oligosaccharide lipid A + proton  (cytosol)

19. 3-deoxy-D-manno-octulosonic acid transferase (MOAT), EC 2.4.99.12
   CMP-3-deoxy-D-manno-octulosonate + 2,3,23-Tetrakis(beta-hydroxymyristoyl)-D-glucosaminyl-1,6-beta-D-glucosamine 1,4-bisphosphate -> CMP + proton + KDO-lipid IV(A)  (cytosol)
   Genes: g.28918.CDS.4425

20. sedoheptulose 7-phosphate isomerase (reversible) (S7PIr), EC 5.3.1.-
   Sedoheptulose 7-phosphate <-> D-Glycero-D-manno-heptose 7-phosphate  (cytosol)

21. D-glycero-D-manno-heptose 7-phosphate kinase (GMHEPK), EC 2.7.1.167, 2.7.7.70
   ATP + D-Glycero-D-manno-heptose 7-phosphate -> ADP + D-Glycero-D-manno-heptose 1,7-bisphosphate + proton  (cytosol)

22. D-glycero-D-manno-heptose 1,7-bisphosphate phosphatase (GMHEPPA), EC 3.1.3.82, 3.1.3.83
   D-Glycero-D-manno-heptose 1,7-bisphosphate + Water -> D-Glycero-D-manno-heptose 1-phosphate + hydrogenphosphate  (cytosol)

23. D-glycero-D-manno-hepose 1-phosphate adenyltransferase (GMHEPAT), EC 2.7.1.167, 2.7.7.70
   ATP + D-Glycero-D-manno-heptose 1-phosphate + proton -> ADP-D-glycero-D-manno-heptose + Diphosphate  (cytosol)

24. ADP-D-glycero-D-manno-heptose epimerase (AGMHE), EC 5.1.3.20
   ADP-D-glycero-D-manno-heptose -> ADP-L-glycero-D-manno-heptose  (cytosol)

25. dTDP-4-dehydrorhamnose reductase, reversible (TDPDRRr), EC 1.1.1.133
   dTDP-4-dehydro-6-deoxy-L-mannose(2-) + proton + Nicotinamide adenine dinucleotide phosphate - reduced <-> dTDP-L-rhamnose + Nicotinamide adenine dinucleotide phosphate  (cytosol)
   Genes: (g.28918.CDS.3384 or g.28918.CDS.3659 or g.28918.CDS.1983 or g.28918.CDS.3272) or (g.28918.CDS.1983 or g.28918.CDS.3272 or g.28918.CDS.3659 or g.28918.CDS.3384)

26. UDP-3-O-acetylglucosamine deacetylase (UHGADA), EC 3.5.1.108
   Water + UDP-3-O-(3-hydroxytetradecanoyl)-N-acetylglucosamine -> Acetate + UDP-3-O-(3-hydroxytetradecanoyl)-D-glucosamine  (cytosol)

27. UDP-3-O-(3-hydroxymyristoyl)glucosamine acyltransferase (U23GAAT), EC 2.3.1.191
   (R)-3-Hydroxytetradecanoyl-[acyl-carrier protein] + UDP-3-O-(3-hydroxytetradecanoyl)-D-glucosamine -> acyl carrier protein + proton + UDP-2,3-bis(3-hydroxytetradecanoyl)glucosamine  (cytosol)
   Genes: g.28918.CDS.1552

28. Lipid A disaccaride synthase (LPADSS), EC 2.4.1.182
   2,3-Bis(3-hydroxytetradecanoyl)-beta-D-glucosaminyl 1-phosphate + UDP-2,3-bis(3-hydroxytetradecanoyl)glucosamine -> proton + Lipid A Disaccharide + UDP  (cytosol)
   Genes: g.28918.CDS.1246

29. Tetraacyldisaccharide 4kinase (TDSK), EC 2.7.1.130
   ATP + Lipid A Disaccharide -> ADP + proton + 2,3,23-Tetrakis(beta-hydroxymyristoyl)-D-glucosaminyl-1,6-beta-D-glucosamine 1,4-bisphosphate  (cytosol)
   Genes: g.28918.CDS.4064

30. UDP-sugar hydrolase (USHD), EC 3.6.1.45
   Water + UDP-2,3-bis(3-hydroxytetradecanoyl)glucosamine -> 2 proton + 2,3-Bis(3-hydroxytetradecanoyl)-beta-D-glucosaminyl 1-phosphate + UMP  (cytosol)
   Genes: g.28918.CDS.155

Genes: g.28918.CDS.4425, g.28918.CDS.1258, g.28918.CDS.787, g.28918.CDS.2763, g.28918.CDS.1845, g.28918.CDS.2979, g.28918.CDS.1358, g.28918.CDS.1246, g.28918.CDS.3384, g.28918.CDS.3659, g.28918.CDS.1983, g.28918.CDS.3272, g.28918.CDS.4064, g.28918.CDS.1552, g.28918.CDS.155